FP (mendessoares/MMinte): Porphyrin and chlorophyll metabolism
Organism: an organism or community that the file does not name
6 reactions and 6 genes.
The model file names no subsystems; reactions are grouped by the subsystem or pathway that their identifiers have in BiGG, VMH, KEGG or MetaCyc, so a group may be only a fragment of its pathway.

- ATP C10H12N5O13P3 + Cob(I)yrinate a,c diamide + H+ => Adenosyl cobyrinate diamide + Inorganic triphosphate in the cytosol. cob(I)yrinic acid a,c-diamide adenosyltransferase (EC 2.5.1.17), encoded by FAEPRAA2165_01291.
- S-Adenosyl-L-methionine + Precorrin 3B => S-Adenosyl-L-homocysteine + 3 H+ + Precorrin 4 in the cytosol. precorrin-3B C17-methyltransferase (EC 2.1.1.131), encoded by FAEPRAA2165_02906.
- S-Adenosyl-L-methionine + Precorrin 4 => S-Adenosyl-L-homocysteine + H+ + Precorrin 5 in the cytosol. precorrin-4 C11-methyltransferase (EC 2.1.1.133), encoded by FAEPRAA2165_02908.
- H+ + Nicotinamide adenine dinucleotide phosphate - reduced + Precorrin 6A => Nicotinamide adenine dinucleotide phosphate + Precorrin 6B in the cytosol. precorrin-6A reductase (EC 1.3.1.54), encoded by FAEPRAA2165_02905.
- 2 S-Adenosyl-L-methionine + Precorrin 6B => 2 S-Adenosyl-L-homocysteine + CO2 + 2 H+ + Precorrin 8 in the cytosol. precorrin-6Y C5,15-methyltransferase (decarboxylating) (EC 2.1.1.132), encoded by FAEPRAA2165_02904.
- 2 ATP C10H12N5O13P3 [cytosol] + 2 gln-L [cytosol] + H2O [cytosol] + Hydrogenobyrinate [[] => 2 ADP C10H12N5O10P2 [cytosol] + 2 glu-L [cytosol] + 2 H+ [cytosol] + Hydrogenobyrinate a,c diamide [cytosol] + Diphosphate [cytosol]. Hydrogenobyrinate  <=> Hydrogenobyrinate a,c diamide, encoded by FAEPRAA2165_02903.

Genes: FAEPRAA2165_01291, FAEPRAA2165_02908, FAEPRAA2165_02906, FAEPRAA2165_02905, FAEPRAA2165_02904, FAEPRAA2165_02903